585531.7 (emmamglass/ProbioticsAndWomensHealth): Selenocompound metabolism
Organism: Aeromicrobium marinum DSM 15272
6 reactions and 30 genes.
The model file names no subsystems; reactions are grouped by the subsystem or pathway that their identifiers have in BiGG, VMH, KEGG or MetaCyc, so a group may be only a fragment of its pathway.
Identifiers like aez:C3E78_09580 are KEGG genes, often of other species, which seem to stand in for this genome's matching genes.

1. ATP:selenate adenylyltransferase (rxn23129_c), EC 2.7.7.4
   Selenate + ATP ⇌ Adenylylselenate + PPi  (cytosol)
   Genes: aez:C3E78_09580 or amyb:BKN51_06775 or rop:ROP_09870 or rop:ROP_12240 or nio:NITINOP_1277 or nbe:Back2_13610 or brq:CIT40_27720 or rpd:RPD_1153 or brk:CWS35_01960 or mno:Mnod_1799 or alus:STSP2_00020 or aef:GEV26_08965

2. O-phosphorylhomoserine phosphate-lyase (adding selenocysteine) (rxn31264_c), EC 2.5.1.48
   Selenocysteine + O-Phosphorylhomoserine ⇌ Selenocystathionine + Phosphate  (cytosol)
   Genes: aeb:C6I20_04740 or aer:AERYTH_10145

3. Hydrogen selenide:NADP+ oxidoreductase (rxn32752_c), EC 1.8.1.-, 1.8.1.9
   Selenite + 3 NADPH + 4 H+ ⇌ Selenide + 3 H2O + 3 NADP  (cytosol)
   Genes: aef:GEV26_17785 or aez:C3E78_12055 or cceu:CBR64_10230 or god:GKZ92_03440 or eol:Emtol_0224 or goq:ACH46_10195 or leif:HF024_08860 or keb:GXN75_08495 or mjl:Mjls_5689 or goc:CXX93_12790

4. Selenide,Water Dikinase (rxn27531_c), EC 2.7.9.3
   H2O + ATP + Selenide ⇌ Selenophosphate + Phosphate + AMP + H+  (cytosol)
   Genes: pseb:EOK75_17320 or mari:ACP86_20995 or tni:TVNIR_2414

5. methaneselenol:NADP+ oxidoreductase (rxn16213_c), EC 1.8.1.9
   Methylselenic acid + 2 NADPH + 3 H+ ⇌ Methaneselenol + 2 H2O + 2 NADP  (cytosol)
   Genes: aef:GEV26_17785 or aez:C3E78_12055 or cceu:CBR64_10230 or god:GKZ92_03440 or eol:Emtol_0224 or goq:ACH46_10195 or leif:HF024_08860 or keb:GXN75_08495 or mjl:Mjls_5689 or goc:CXX93_12790

6. 5-methyltetrahydropteroyltri-L-glutamate:L-selenohomocysteine Se-methyltransferase (rxn16206_c), EC 2.1.1.13, 2.1.1.14
   5-Methyltetrahydropteroyltri-L-glutamate + Selenohomocysteine ⇌ Tetrahydropteroyltri-L-glutamate + Selenomethionine  (cytosol)
   Genes: aez:C3E78_09255 or daa:AKL17_2636 or gry:D7I44_01340